A KEGG organism pathway
Organism: Burkholderia multivorans ATCC BAA-247 (Prokaryotes > Bacteria > Betaproteobacteria > Burkholderia)
Genes are placed on KEGG's reference pathway by orthology. The organism may not use every step.

[Reaction sequence 1]
(1) 3-Phospho-D-glycerate => 3-Phosphonooxypyruvate. 3-Phospho-D-glycerate + NAD+ <=> 3-Phosphonooxypyruvate + NADH + H+ (R01513, EC 1.1.1.95). Catalysed by D-3-phosphoglycerate dehydrogenase / 2-oxoglutarate reductase: NP80_4829, NP80_56.
(2) 3-Phosphonooxypyruvate => O-Phospho-L-serine. O-Phospho-L-serine + 2-Oxoglutarate <=> 3-Phosphonooxypyruvate + L-Glutamate (R04173, EC 2.6.1.52). Catalysed by phosphoserine aminotransferase: serC (NP80_1143).
(3) O-Phospho-L-serine => L-Serine. O-Phospho-L-serine + H2O <=> L-Serine + Orthophosphate (R00582, EC 3.1.3.3). Catalysed by phosphoserine phosphatase: serB (NP80_1842).

[Reaction sequence 2 (genes listed for only part of it)]
(1) Formaldehyde => Glycerone. Reaction R01440. No gene is listed for this step.
(2) Glycerone => Glycerone phosphate. ATP + Glycerone <=> ADP + Glycerone phosphate (R01011, EC 2.7.1.29). Catalysed by triose/dihydroxyacetone kinase / FAD-AMP lyase (cyclizing): NP80_5344.
(3) Glycerone phosphate <=> D-Fructose 1,6-bisphosphate. D-Fructose 1,6-bisphosphate <=> Glycerone phosphate + D-Glyceraldehyde 3-phosphate (R01068, EC 4.1.2.13). Catalysed by fructose-bisphosphate aldolase, class II: fba (NP80_2766).
(4) D-Fructose 1,6-bisphosphate => D-Fructose 6-phosphate. D-Fructose 1,6-bisphosphate + H2O <=> D-Fructose 6-phosphate + Orthophosphate (R00762, EC 3.1.3.11). Catalysed by fructose-1,6-bisphosphatase I: NP80_1111.

[Further reactions]
* Glycine => L-Serine. 5,10-Methylenetetrahydrofolate + Glycine + H2O <=> Tetrahydrofolate + L-Serine (R00945, EC 2.1.2.1). Catalysed by glycine hydroxymethyltransferase: glyA2 (NP80_4991), glyA2 (NP80_3241), NP80_818.
* 2-Phospho-D-glycerate <=> Phosphoenolpyruvate. 2-Phospho-D-glycerate <=> Phosphoenolpyruvate + H2O (R00658, EC 4.2.1.11). Catalysed by enolase 1/2/3: eno (NP80_2225).
* Phosphoenolpyruvate => Oxaloacetate. Orthophosphate + Oxaloacetate <=> H2O + Phosphoenolpyruvate + CO2 (R00345, EC 4.1.1.31). Catalysed by phosphoenolpyruvate carboxylase: NP80_2570.
* Oxaloacetate => (S)-Malate. (S)-Malate + NAD+ <=> Oxaloacetate + NADH + H+ (R00342, EC 1.1.1.37). Catalysed by malate dehydrogenase: mdh (NP80_3923).
* Acetyl phosphate <=> Acetyl-CoA. Acetyl-CoA + Orthophosphate <=> CoA + Acetyl phosphate (R00230, EC 2.3.1.8). Catalysed by phosphate acetyltransferase: pta (NP80_4103).
* Acetate <=> Acetyl-CoA. ATP + Acetate + CoA <=> AMP + Diphosphate + Acetyl-CoA (R00235, EC 6.2.1.1). Catalysed by acetyl-CoA synthetase: NP80_4883, acs (NP80_5670), NP80_1423, NP80_5408, acs (NP80_2307).
* (2R)-3-Sulfolactate => 3-Sulfopyruvate. (2R)-3-Sulfolactate + NAD+ <=> 3-Sulfopyruvate + NADH + H+ (R07136, EC 1.1.1.37). Catalysed by malate dehydrogenase: mdh.
* L-Serine => 5,10-Methylenetetrahydromethanopterin. L-Serine + 5,6,7,8-Tetrahydromethanopterin <=> 5,10-Methylenetetrahydromethanopterin + Glycine + H2O (R09099, EC 2.1.2.1). Catalysed by glycine hydroxymethyltransferase: glyA2, NP80_818.
* 2-Phospho-D-glycerate <=> 3-Phospho-D-glycerate (R01518, EC 5.4.2.11). Catalysed by 2,3-bisphosphoglycerate-dependent phosphoglycerate mutase: gpmA (NP80_2973); 2,3-bisphosphoglycerate-dependent phosphoglycerate mutase: NP80_720.
* Formate => CO2. Formate + NAD+ <=> H+ + CO2 + NADH (R00519, EC 1.17.1.9). Catalysed by formate dehydrogenase: fdh (NP80_5487); formate dehydrogenase major subunit: fdnG (NP80_3970), NP80_1126, NP80_3969; formate dehydrogenase iron-sulfur subunit: NP80_1127, fdxH (NP80_3971); formate dehydrogenase subunit delta: NP80_1125; formate dehydrogenase subunit gamma: NP80_1128, NP80_3972.
* Pyruvate => Phosphoenolpyruvate. ATP + Pyruvate + H2O <=> AMP + Phosphoenolpyruvate + Orthophosphate (R00199, EC 2.7.9.2). Catalysed by pyruvate, water dikinase: ppsA (NP80_2061).
* Methylamine => Formaldehyde. Methylamine + H2O + 2 Amicyanin <=> Formaldehyde + Ammonia + 2 Reduced amicyanin + 2 H+ (R00606, EC 1.4.9.1). Catalysed by methylamine dehydrogenase light chain: aauA (NP80_4958); methylamine dehydrogenase heavy chain: NP80_4961.
* Formaldehyde => Formate. Formaldehyde + NAD+ + H2O <=> Formate + NADH + H+ (R00604, EC 1.2.1.46). Catalysed by glutathione-independent formaldehyde dehydrogenase: fdhA (NP80_4998).
* S-(Hydroxymethyl)glutathione => S-Formylglutathione. S-(Hydroxymethyl)glutathione + NAD+ <=> S-Formylglutathione + NADH + H+ (R06983, EC 1.1.1.284). Catalysed by S-(hydroxymethyl)glutathione dehydrogenase / alcohol dehydrogenase: NP80_2745.
* S-Formylglutathione => Formate. S-Formylglutathione + H2O <=> Formate + Glutathione (R00527, EC 3.1.2.12). Catalysed by S-formylglutathione hydrolase: fghA (NP80_2744).

[Compounds on the reference map, across all species]
CO2; Pyruvate; Acetyl-CoA; Acetate; Oxaloacetate; Glycine; Glyoxylate; Formate; L-Serine; Formaldehyde; Phosphoenolpyruvate; L-Tyrosine; D-Fructose 6-phosphate; Tetrahydrofolate; Glycerone phosphate; D-Glyceraldehyde 3-phosphate; Methanol; 5,10-Methylenetetrahydrofolate; (S)-Malate; Hydroxypyruvate; Glycerone; 3-Phospho-D-glycerate; D-Ribulose 5-phosphate; Methylamine; Acetyl phosphate; D-Xylulose 5-phosphate; CO; D-Glycerate; 2-Oxoadipate; D-Fructose 1,6-bisphosphate; Tyramine; Dimethylamine; Trimethylamine; Sulfoacetaldehyde; 2-Phospho-D-glycerate; Methanofuran; Coenzyme F420; Formylmethanofuran; O-Phospho-L-serine; S-Formylglutathione; N-Methyl-L-glutamate; Reduced coenzyme F420; Trimethylamine N-oxide; 5,6,7,8-Tetrahydromethanopterin; 5-Formyl-5,6,7,8-tetrahydromethanopterin; Methane; 3-Phosphonooxypyruvate; Coenzyme M; 2-(Methylthio)ethanesulfonate; 5,10-Methenyltetrahydromethanopterin; L-Malyl-CoA; 5,10-Methylenetetrahydromethanopterin; 5-Methyl-5,6,7,8-tetrahydromethanopterin; Coenzyme B; 5-Amino-6-(1-D-ribitylamino)uracil; Coenzyme M 7-mercaptoheptanoylthreonine-phosphate heterodisulfide; 3-Sulfopyruvate; D-arabino-Hex-3-ulose 6-phosphate; (2R)-O-Phospho-3-sulfolactate; (2R)-3-Sulfolactate; S-(Hydroxymethyl)glutathione; (R)-(Homo)2-citrate; 2-Oxopimelate; 2-Oxosuberate; 7-Oxoheptanoic acid; 7-Mercaptoheptanoic acid; 7-Mercaptoheptanoylthreonine; (-)-threo-Iso(homo)2-citrate; (R)-(Homo)3-citrate; (-)-threo-Iso(homo)3-citrate; 5-Methyl-H4SPT; Tetrahydrosarcinapterin; Coenzyme F420-3; Coenzyme F420-1; Coenzyme F420-0; 7,8-Didemethyl-8-hydroxy-5-deazariboflavin; (2S)-Lactyl-2-diphospho-5'-guanosine; (2S)-2-Phospholactate; cis-(Homo)2-aconitate; cis-(Homo)3-aconitate; gamma-Glutamyltyramine; (5-Formylfuran-3-yl)methyl phosphate; [5-(Aminomethyl)furan-3-yl]methyl phosphate; [5-(Aminomethyl)furan-3-yl]methyl diphosphate; (4-{4-[2-(gamma-L-Glutamylamino)ethyl]phenoxymethyl}furan-2-yl)methanamine; 5-Amino-5-(4-hydroxybenzyl)-6-(D-ribitylimino)-5,6-dihydrouracil; Dehydro coenzyme F420-0; Enolpyruvoyl-2-diphospho-5'-guanosine

This pathway is Methane metabolism - Burkholderia multivorans ATCC BAA-247.
KEGG pathway bmul00680
Class: Metabolism > Energy metabolism

Methane is metabolized principally by methanotrophs and methanogens in the global carbon cycle. Methanotrophs consume methane as the only source of carbon, while methanogens produce methane as a metabolic byproduct. Methylotrophs, which are microorganisms that can obtain energy for growth by oxidizing one-carbon compounds, such as methanol and methane, are situated between methanotrophs and methanogens. Methanogens can obtain energy for growth by converting a limited number of substrates to methane under anaerobic conditions. Three types of methanogenic pathways are known: CO2 to methane, methanol to methane, and acetate to methane. Methanogens use 2-mercaptoethanesulfonate (CoM; coenzyme M) as the terminal methyl carrier in methanogenesis and have four enzymes for CoM biosynthesis. Coenzyme B-Coenzyme M heterodisulfide reductase (Hdr), requiring for the final reaction steps of methanogenic pathway, is divided into two types: cytoplasmic HdrABC in most methanogens and membrane-bound HdrED in Methanosarcina species. In methanotrophs and methyltrophs methane is oxidized to form formaldehyde, which is at the diverging point for further oxidation to CO2 for energy source and assimilation for biosynthesis. There are three pathways that convert formaldehyde to C2 or C3 compounds: serine pathway, ribulose monophosphate pathway, and xylulose monophosphate pathway. The first two pathways are found in prokaryotes and the third is found in yeast. As a special case of methylotrophs, various amines can be used as carbon sources in trimethylamine metabolism.

[Modules complete in this genome]
* Serine biosynthesis, glycerate-3P => serine (M00020)

[Related pathways]
* Glycolysis / Gluconeogenesis; Pentose phosphate pathway; Glycine, serine and threonine metabolism; Lysine biosynthesis; Glyoxylate and dicarboxylate metabolism; Other carbon fixation pathways; Riboflavin metabolism; Folate biosynthesis; Nitrogen metabolism; Sulfur metabolism
